AGORA2 Lactobacillus parabuchneri DSM 5707 NBRC 107865: NAD metabolism
Organism: Lactobacillus parabuchneri DSM 5707 NBRC 107865
12 reactions and 11 genes.
Reactions are grouped by the subsystem they have in other AGORA2 strains.

- ATP + NAD+ => ADP + H+ + NADP+ in the cytoplasm. NAD Kinase (EC 2.7.1.23), encoded by FC51_RS08020.
- dTTP + NAD+ => dTDP + H+ + NADP+ in the cytoplasm. NAD kinase (dTTP) (EC 2.7.1.23), encoded by FC51_RS08020.
- 2 H+ + 5-Phospho-alpha-D-ribose 1-diphosphate + quinolinate(2-) => CO2 + Nicotinate D-ribonucleotide + Diphosphate in the cytoplasm. Nicotinate-Nucleotide Diphosphorylase (Carboxylating) (EC 2.4.2.19), encoded by FC51_RS09555.
- ATP + H+ + Nicotinate D-ribonucleotide => Deamino-NAD+ + Diphosphate in the cytoplasm. Nicotinate-Nucleotide Adenylyltransferase (EC 2.7.7.1, 2.7.7.18), encoded by FC51_RS02115.
- ATP + Deamino-NAD+ + Ammonium => AMP + H+ + NAD+ + Diphosphate in the cytoplasm. NAD synthase (nh3) (EC 6.3.1.5, 6.3.5.1), encoded by FC51_RS06310.
- 5,6-Dimethylbenzimidazole + Nicotinate D-ribonucleotide => N1-(5-Phospho-alpha-D-ribosyl)-5,6-dimethylbenzimidazole + H+ + Nicotinate in the cytoplasm. Nicotinate-nucleotide dimethylbenzimidazole phosphoribosyltransferase (EC 2.4.2.21), no gene assigned.
- H+ + Nicotinate + 5-Phospho-alpha-D-ribose 1-diphosphate => Nicotinate D-ribonucleotide + Diphosphate in the cytoplasm. NAPRTase (EC 2.4.2.11), encoded by FC51_RS06305 or FC51_RS07320.
- H+ + Nicotinate + alpha-D-Ribose 1-phosphate <=> Nicotinate D-ribonucleoside + phosphate in the cytoplasm. nucleotide phosphatase (EC 2.4.2.1), encoded by FC51_RS04980.
- phosphate + N-Ribosylnicotinamide <=> H+ + Nicotinamide + alpha-D-Ribose 1-phosphate in the cytoplasm. Purine-Nucleoside Phosphorylase (EC 2.4.2.-, 2.4.2.1), encoded by FC51_RS04980.
- H2O + Nicotinamide => Nicotinate + Ammonium in the cytoplasm. nicotinamidase (EC 3.5.1.19), encoded by FC51_RS02510.
- NAD+ + NADPH <=> NADH + NADP+ in the cytoplasm. NAD(P) transhydrogenase (B-specific) (EC 1.6.1.1), encoded by FC51_RS04140 or FC51_RS04145 or FC51_RS04150.
- 2 H+ [extracellular] + NADH [cytoplasm] + NADP+ [cytoplasm] => 2 H+ [cytoplasm] + NAD+ [cytoplasm] + NADPH [cytoplasm]. NAD(P) transhydrogenase (EC 1.6.1.1), encoded by (FC51_RS04145 or FC51_RS04140) and FC51_RS04150.